Sphingolipid metabolism in Thermodesulfovibrio yellowstonii (strain ATCC 51303 / DSM 11347 / YP87)
Subsystem of Path2Models BMID000000141137, a genome-scale metabolic model of Thermodesulfovibrio yellowstonii (strain ATCC 51303 / DSM 11347 / YP87). It holds 2 reactions and 1 gene.
The model assigns no subsystems; reactions are grouped by the KEGG pathway of their KEGG reaction, so a group may be only a fragment of its pathway. Arrows are two-way because the pipeline did not curate directions.

1. UDP-glucose:N-acylsphingosine D-glucosyltransferase (MNXR56950_i), EC 2.4.1.80
   H(+) + UDP + beta-D-glucosyl-(1<->1)-ceramide ⇌ N-acylsphingosine + UDP-D-glucose(2-)  (intracellular)
   Genes: THEYE_RS08810

2. D-Glucosyl-N-acylsphingosine glucohydrolase (MNXR14480_i), EC 3.2.1.45, 3.2.1.62
   H2O + beta-D-glucosyl-(1<->1)-ceramide ⇌ N-acylsphingosine + D-glucopyranose  (intracellular)
   Genes: THEYE_RS08810